One subsystem of Bacteroides fragilis YCH46 (cgj-tang/MAMBO_MCMC_run), a genome-scale metabolic model of Bacteroides fragilis YCH46: 13 reactions and 12 genes.
The model file names no subsystems; reactions are grouped by the subsystem or pathway that their identifiers have in BiGG, VMH, KEGG or MetaCyc, so a group may be only a fragment of its pathway.

1. aconitase, EC 4.2.1.3
   Citrate <-> Isocitrate  (cytosol)
   Genes: 6666666.58861.peg.3877 [g54]

2. aconitase (half-reaction B, Isocitrate hydro-lyase), EC 4.2.1.3
   cis-Aconitate + H2O <-> Isocitrate  (cytosol)
   Genes: 6666666.58861.peg.3877 [g54]

3. isocitrate dehydrogenase (NADP), EC 1.1.1.42
   Isocitrate + NADP+ -> 2-Oxoglutarate + CO2 + NADPH  (cytosol)
   Genes: 6666666.58861.peg.3876 [g371]

4. aconitase (half-reaction A, Citrate hydro-lyase), EC 4.2.1.3
   Citrate <-> cis-Aconitate + H2O  (cytosol)
   Genes: 6666666.58861.peg.3877 [g54]

5. Oxaloacetate synthase, reversible, EC 2.3.3.1, 2.3.3.3, 4.1.3.7
   Citrate + CoA + H+ <-> Acetyl-CoA + H2O + Oxaloacetate  (cytosol)
   Genes: 6666666.58861.peg.3875 [g495]

6. malate dehydrogenase, EC 1.1.1.37
   (S)-malate(2-) + NAD+ <-> H+ + NADH + Oxaloacetate  (cytosol)
   Genes: 6666666.58861.peg.4116 [g435] or 6666666.58861.peg.598 [g436]

7. phosphoenolpyruvate carboxykinase, EC 4.1.1.49
   ATP + Oxaloacetate <-> ADP + CO2 + Phosphoenolpyruvate  (cytosol)
   Genes: 6666666.58861.peg.4592 [g549]

8. fumarate reductase, EC 1.3.99.1
   Fumarate + Menaquinol 8 -> Menaquinone 8 + Succinate  (cytosol)
   Genes: (6666666.58861.peg.4691 [g284] and 6666666.58861.peg.4690 [g285]) or 6666666.58861.peg.4690 [g285]

9. succinate dehydrogenase (irreversible) (menaquinone8)
   Menaquinone 8 + Succinate -> Fumarate + Menaquinol 8  (cytosol)
   Genes: 6666666.58861.peg.4689 [g208] and 6666666.58861.peg.4690 [g285] and 6666666.58861.peg.4691 [g284]

10. fumarate reductase, EC 1.3.99.1
   2-Demethylmenaquinol 8 + Fumarate -> 2-Demethylmenaquinone 8 + Succinate  (cytosol)
   Genes: (6666666.58861.peg.4691 [g284] and 6666666.58861.peg.4690 [g285]) or 6666666.58861.peg.4690 [g285]

11. succinate dehydrogenase
   FAD + Succinate -> FADH2 + Fumarate  (cytosol)
   Genes: 6666666.58861.peg.4691 [g284] and 6666666.58861.peg.4690 [g285]

12. fumarase, EC 4.2.1.2
   Fumarate + H2O <-> (S)-malate(2-)  (cytosol)
   Genes: 6666666.58861.peg.733 [g289]

13. succinyl-CoA synthetase (ADP-forming), EC 6.2.1.5
   ATP + CoA + Succinate <-> ADP + phosphate + Succinyl-CoA  (cytosol)
   Genes: 6666666.58861.peg.2326 [g607] and 6666666.58861.peg.2327 [g608]

Subsystem: Citric Acid Cycle